MetaCyc:starch biosynthesis in Arabidopsis thaliana
Subsystem of Model Exported from COBRA Toolbox (emilpaulitz/PCM), a genome-scale metabolic model of Arabidopsis thaliana. It holds 4 reactions and 11 genes.

- alpha-D-Glucose 6-phosphate <-> D-Fructose 6-phosphate in the chloroplast. alpha-D-Glucose 6-phosphate ketol-isomerase (EC 5.3.1.9), encoded by EZV62_021865.
- beta-D-glucose 6-phosphate <-> Glucose 1-phosphate in the chloroplast. Phosphoglucomutase (EC 5.4.2.2), encoded by EZV62_005753 or lcl_VAHF01000002.1_prot_TXG70818.1_2675 or lcl_VAHF01000008.1_prot_TXG57170.1_1440 or lcl_VAHF01000010.1_prot_TXG53162.1_1345.
- 2 H+, proton + Glucose 1-phosphate <-> D-Glucose 6-phosphate in the chloroplast. alpha-D-glucose 1,6-phosphomutase (EC 5.4.2.2), encoded by EZV62_005753 or lcl_VAHF01000002.1_prot_TXG70818.1_2675.
- Adenosine 5-triphosphate + H+, proton + Glucose 1-phosphate -> Diphosphate, Pyrophosphate + ADP-Glucose in the chloroplast. G1P adenylyltransferase (EC 2.7.7.27), encoded by (APS2 and APL2) or (APS2 and APL4) or (APS2 and APL3) or (APS2 and APL1) or (APL2 and lcl_VAHF01000009.1_prot_TXG55601.1_2088) or (APL4 and lcl_VAHF01000009.1_prot_TXG55601.1_2088) or (APL3 and lcl_VAHF01000009.1_prot_TXG55601.1_2088) or (APL1 and lcl_VAHF01000009.1_prot_TXG55601.1_2088).

Genes: EZV62_021865, EZV62_005753, lcl_VAHF01000002.1_prot_TXG70818.1_2675, lcl_VAHF01000008.1_prot_TXG57170.1_1440, lcl_VAHF01000010.1_prot_TXG53162.1_1345, APS2, APL2, APL4, APL3, APL1, lcl_VAHF01000009.1_prot_TXG55601.1_2088